One subsystem of AGORA2 Enterococcus faecalis EnGen0253, a genome-scale metabolic model of Enterococcus faecalis EnGen0253, version 2.01: 3 reactions and 3 genes.

reaction | equation | compartment | EC | gene rule | PMID
2-Isopentenyl-diphosphate:ATP delta2-isopentenyltransferase | ATP + Dimethylallyl diphosphate + H+ <=> Isopentenyladenosine-5-triphosphate + Diphosphate | cytosol | - | WP_002387594.1 or U9C_RS19695 | -
O-Acetyl-L-serine acetate-lyase (adding N6-substituted adenine) | O-Acetyl-L-serine + trans-Zeatin <=> Acetate + H+ + Lupinate | cytosol | - | WP_002363948.1 | -
2-Isopentenyl-diphosphate:ADP delta2-isopentenyltransferase | ADP + Dimethylallyl diphosphate + H+ <=> Isopnetenyladenosine-5-diphosphate + Diphosphate | cytosol | - | U9C_RS19695 or WP_002387594.1 | -

Genes: WP_002387594.1, U9C_RS19695, WP_002363948.1

Subsystem: Zeatin biosynthesis